# Non-homologous end-joining - Sphingobium sp. JS3065
KEGG pathway spjs03450
Organism: Sphingobium sp. JS3065 (Prokaryotes > Bacteria > Alphaproteobacteria > Sphingobium)
Genes are placed on KEGG's reference pathway by orthology. The organism may not use every step.
Only part of this genome's gene assignments is listed here.
Class: Genetic Information Processing > Replication and repair

Genes:
* ligD (NUH86_19920): bifunctional non-homologous end joining protein LigD [K01971; EC 6.5.1.1]
